One subsystem of 2702.149 (emmamglass/bacterialvaginosis_interactions), a genome-scale metabolic model of Gardnerella vaginalis: 6 reactions and 5 genes.
The model file names no subsystems; reactions are grouped by the subsystem or pathway that their identifiers have in BiGG, VMH, KEGG or MetaCyc, so a group may be only a fragment of its pathway.
The model names genes by KEGG entries, such as psyt:DSAG12_03462. These are probably homologs, not this organism's own genes.

- Ribose 1-phosphate + 5-FU -> 5-Fluorouridine + Phosphate in the cytosol. 5-fluorouridine:phosphate alpha-D-ribosyltransferase (EC 2.4.2.3), encoded by psyt:DSAG12_03462.
- 6-Methylmercaptopurine + PRPP <-> 6-Methylthioinosine-5'-monophosphate + PPi + H+ in the cytosol. 6-Methylthiopurine 5'-Monophosphate Ribonucleotide:Diphosphate Phospho-D-Ribosyltransferase (EC 2.4.2.8), encoded by gvg:HMPREF0421_20441.
- Mercaptopurine + PRPP <-> 6-Thioinosine 5'-monophosphate + PPi + H+ in the cytosol. 6-Thioinosine 5'-Monophosphate:Diphosphate Phospho-D-Ribosyltransferase (EC 2.4.2.8), encoded by gvg:HMPREF0421_20441.
- H2O + NAD + 6-Thioinosine 5'-monophosphate <-> 6-Thioxanthine 5'-monophosphate + NADH + H+ in the cytosol. 6-thioinosine 5'-monophosphate:NAD+ oxidoreductase (EC 1.1.1.205), encoded by gvg:HMPREF0421_20943 or gvh:HMPREF9231_0768.
- H2O + ATP + L-Glutamine + 6-Thioxanthine 5'-monophosphate <-> 6-Thioguanosine monophosphate + PPi + AMP + L-Glutamate + 3 H+ in the cytosol. 6-Thioxanthine 5'-Monophosphate:L-Glutamine Amido-Ligase (Amp-Forming) (EC 6.3.5.2), encoded by gvh:HMPREF9231_0973.
- Thioguanine + PRPP <-> 6-Thioguanosine monophosphate + PPi + H+ in the cytosol. 6-Thioguanosine Monophosphate:Diphosphate Phospho-D-Ribosyltransferase (EC 2.4.2.8), encoded by gvg:HMPREF0421_20441.

Genes: psyt:DSAG12_03462, gvg:HMPREF0421_20441, gvg:HMPREF0421_20943, gvh:HMPREF9231_0768, gvh:HMPREF9231_0973

Subsystem: Drug metabolism - other enzymes